One subsystem of Lactobacillus gasseri 130918 (Tjmoutinho/Lactobacillus), a genome-scale metabolic model of Lactobacillus gasseri 130918: 6 reactions.
The model file names no subsystems; reactions are grouped by the subsystem or pathway that their identifiers have in BiGG, VMH, KEGG or MetaCyc, so a group may be only a fragment of its pathway.

reaction | equation | compartment | EC | gene rule | PMID
all-trans-octaprenyl-diphosphate:4-hydroxybenzoate 3-octaprenyltransferase | 4-Hydroxybenzoate + Farnesylfarnesylgeraniol -> PPi + H+ + 3-Octaprenyl-4-hydroxybenzoate | cytosol | 2.5.1.-, 2.5.1.39 | - | -
3-octaprenyl-4-hydroxybenzoate carboxy-lyase | H+ + 3-Octaprenyl-4-hydroxybenzoate -> CO2 + 2-Octaprenylphenol | cytosol | 4.1.1.- | - | -
rxn03397_c | S-Adenosyl-L-methionine + 2-Octaprenyl-6-methoxy-1,4-benzoquinone -> S-Adenosyl-homocysteine + H+ + 2-Octaprenyl-3-methyl-6-methoxy-1,4-benzoquinone | cytosol | 2.1.1.201 | - | -
2-Octaprenyl-3-methyl-6-methoxy-1,4-benzoquinone ,NADPH2:oxygen oxidoreductase | NADPH + O2 + H+ + 2-Octaprenyl-3-methyl-6-methoxy-1,4-benzoquinone -> H2O + NADP + 2-Octaprenyl-3-methyl-5-hydroxy-6-methoxy-1,4-benzoquinone | cytosol | 1.14.13.- | - | -
3-demethylubiquinone-9 3-o-methyltransferase | S-Adenosyl-L-methionine + 2-Octaprenyl-3-methyl-5-hydroxy-6-methoxy-1,4-benzoquinone -> S-Adenosyl-homocysteine + H+ + Ubiquinone-8 | cytosol | 2.1.1.64 | - | -
S-adenosyl-L-methionine:3-(all-trans-octaprenyl)benzene-1,2-diol 2-O-methyltransferase | S-Adenosyl-L-methionine + 2-Octaprenyl-6-hydroxyphenol -> S-Adenosyl-homocysteine + H+ + 2-Octaprenyl-6-methoxyphenol | cytosol | 2.1.1.222 | - | -

Subsystem: Ubiquinone and other terpenoid-quinone biosynthesis